AGORA2 Yersinia enterocolitica IP2222: Histidine metabolism
Organism: Yersinia enterocolitica IP2222
21 reactions and 34 genes.

reaction | equation | compartment | EC | gene rule | PMID
ATPPRT: ATP phosphoribosyltransferase | ATP + 5-Phospho-alpha-D-ribose 1-diphosphate -> Diphosphate + 1-(5-Phosphoribosyl)-ATP | cytosol | 2.4.2.17 | YEPO36_RS05735 or WP_004699389.1 | -
PRATPP: phosphoribosyl-ATP pyrophosphatase | H2O + 1-(5-Phosphoribosyl)-ATP -> H+ + Diphosphate + 1-(5-Phosphoribosyl)-AMP | cytosol | 3.6.1.31 | YEPO36_RS05700 and YEPO36_RS05700 | -
PRAMPC: phosphoribosyl-AMP cyclohydrolase | H2O + 1-(5-Phosphoribosyl)-AMP -> 1-(5-Phosphoribosyl)-5-[(5-phosphoribosylamino)methylideneamino]imidazole-4-carboxamide | cytosol | 3.5.4.19 | YEPO36_RS05700 and YEPO36_RS05700 | -
PRMICI: 1-(5-phosphoribosyl)-5-[(5-phosphoribosylamino)methylideneamino)imidazole-4-carboxamide isomerase | 1-(5-Phosphoribosyl)-5-[(5-phosphoribosylamino)methylideneamino]imidazole-4-carboxamide <-> 5-[(5-phospho-1-deoxyribulos-1-ylamino)methylideneamino]-1-(5-phosphoribosyl)imidazole-4-carboxamide | cytosol | 5.3.1.16 | YEPO36_RS05710 or WP_019082767.1 | -
IG3PS: Imidazole-glycerol-3-phosphate synthase | L-glutamine + 5-[(5-phospho-1-deoxyribulos-1-ylamino)methylideneamino]-1-(5-phosphoribosyl)imidazole-4-carboxamide -> 5-Amino-1-(5-Phospho-D-ribosyl)imidazole-4-carboxamide + D-erythro-1-(Imidazol-4-yl)glycerol 3-phosphate + L-glutamate + H+ | cytosol | 2.4.2.- | YEPO36_RS05715 and (WP_019082766.1 or YEPO36_RS05705) | -
IGPDH: imidazoleglycerol-phosphate dehydratase | D-erythro-1-(Imidazol-4-yl)glycerol 3-phosphate -> H2O + 3-(Imidazol-4-yl)-2-oxopropyl phosphate | cytosol | 4.2.1.19 | YEPO36_RS05720 or (YEPO36_RS12365 or WP_019083476.1) | -
HSTPTr: Histidinol-phosphate aminotransferase (EC 2.6.1.9) | 2-Oxoglutarate + L-Histidinol phosphate <-> L-glutamate + 3-(Imidazol-4-yl)-2-oxopropyl phosphate | cytosol | 2.6.1.9 | unknown gene and YEPO36_RS05725 | -
HISTP: histidinol-phosphatase | H2O + L-Histidinol phosphate -> L-Histidinol + phosphate | cytosol | 3.1.3.15 | YEPO36_RS01135 or YEPO36_RS05720 | -
HISTD: histidinol dehydrogenase | H2O + L-Histidinol + 2 NAD+ -> 3 H+ + L-histidine + 2 NADH | cytosol | 1.1.1.23 | YEPO36_RS05730 or WP_019082771.1 | -
HISD: Histidase | L-histidine -> Ammonium + Urocanate | cytosol | 4.3.1.3 | YEPO36_RS04360 or WP_019082644.1 or WP_019081402.1 or YEPO36_RS18915 | -
URCN: Urocanase | H2O + Urocanate -> 4-Imidazolone-5-propanoate | cytosol | 4.2.1.49 | WP_019081403.1 or YEPO36_RS18920 | -
IZPN: Imidazolonepropionase | 4-Imidazolone-5-propanoate + H2O -> N-Formimidoyl-L-glutamate + H+ | cytosol | 3.5.2.7 | YEPO36_RS07735 or WP_019082997.1 | -
FGLU: formimidoylglutamase | N-Formimidoyl-L-glutamate + H2O + H+ -> Formamide + L-glutamate | cytosol | 3.5.3.8 | YEPO36_RS22040 | -
NFLGLNH: N-Formimino-L-glutamate iminohydrolase | N-Formimidoyl-L-glutamate + H2O + H+ <-> N-Formyl-L-glutamate + Ammonium | cytosol | 3.5.3.8 | YEPO36_RS07745 | -
NFORGLUAHi: Nforglu[c] amidohydrolase irreversible | H2O + N-Formyl-L-glutamate -> Formate + L-glutamate | cytosol | - | YEPO36_RS07730 or WP_019079225.1 | -
NFASPAH: N-Formyl-L-aspartate amidohydrolase | H2O + N-Formyl-L-aspartate <-> L-aspartate + Formate | cytosol | - | YEPO36_RS09730 | -
HISDC: Histidine Decarboxylase | H+ + L-histidine -> CO2 + Histamine | cytosol | 4.1.1.22, 4.1.1.28 | YEPO36_RS21930 or WP_019080279.1 | -
HISTDOX: L-histidinol:NAD+ oxidoreductase | L-Histidinol + NAD+ <-> H+ + L-Histidinal + NADH | cytosol | - | (YEPO36_RS05730 or WP_019082771.1) or (YEPO36_RS05730 or WP_019082771.1) | -
HISTLOX: L-histidinal:NAD+ oxidoreductase | H2O + L-Histidinal + NAD+ -> 2 H+ + L-histidine + NADH | cytosol | - | (YEPO36_RS05730 or WP_019082771.1) or (YEPO36_RS05730 or WP_019082771.1) | -
IMACTD: Imidazole Acetaldeyde Dehydrogenase | H2O + imidazole-4-acetaldehyde + NAD+ -> 2 H+ + imidazol-4-ylacetate + NADH | cytosol | 1.2.1.3 | WP_019080994.1 or WP_005162909.1 | -
INHINDH: iad[c] amidohydrolase | H2O + Indole-3-acetamide -> indole-3-acetate + Ammonium | cytosol | 3.5.1.4 | YEPO36_RS03105 or YEPO36_RS16260 | -

Genes: YEPO36_RS05735, WP_004699389.1, YEPO36_RS22040, YEPO36_RS04360, WP_019082644.1, WP_019081402.1, YEPO36_RS18915, YEPO36_RS21930, WP_019080279.1, YEPO36_RS05730, WP_019082771.1, YEPO36_RS01135, YEPO36_RS05720, YEPO36_RS05725, YEPO36_RS05715, WP_019082766.1, YEPO36_RS05705, YEPO36_RS12365, WP_019083476.1, WP_019080994.1, WP_005162909.1, YEPO36_RS03105, YEPO36_RS16260, YEPO36_RS07735, WP_019082997.1, YEPO36_RS09730, YEPO36_RS07745, YEPO36_RS07730, WP_019079225.1, YEPO36_RS05700, YEPO36_RS05710, WP_019082767.1, WP_019081403.1, YEPO36_RS18920